Glutathione metabolism in Saccharomyces cerevisiae S288C
Subsystem of Model Exported from COBRA Toolbox (hongzhonglu/yeast_GEM_multi_omics_analysis), a genome-scale metabolic model of Saccharomyces cerevisiae S288C. It holds 15 reactions and 22 genes.

1. glutathione peroxidase, mitochondria
   2 glutathione + hydrogen peroxide -> glutathione disulfide + 2 H2O  (cytoplasm)
   Genes: GRX5 [YPL059W]
   Note: rxnDirection curated (PR #227)

2. hydrogen peroxide reductase (thioredoxin)
   H+ + hydrogen peroxide + TRX1 -> 2 H2O + TRX1 disulphide  (cytoplasm)
   Genes: (TRX2 [YGR209C] and AHP1 [YLR109W]) or (TRX1 [YLR043C] and AHP1 [YLR109W])
   Note: MetaNetX ID curated (PR #220) | model.S(608,437) curated (PR #222)

3. thioredoxin reductase (NADPH)
   NADPH + TRX1 disulphide -> NADP(+) + TRX1  (cytoplasm)
   Genes: (TRR1 [YDR353W] and TRX2 [YGR209C]) or (TRR1 [YDR353W] and TRX1 [YLR043C]) or TRR1 [YDR353W]
   Note: alternative MetaNetX ID MNXR137353 (PR #220) | model.S(601,796) curated (PR #222)

4. Glutathione S-transferase 1 (EC 2.5.1.18) (GST-I)
   RX + glutathione <-> HX + R-S-glutathione  (cytoplasm)
   Genes: GTT1 [YIR038C]
   Note: added after new annotation (PR #142) | MetaNetX ID curated (PR #220)

5. Glutathione S-transferase omega-like 2 (EC 2.5.1.18) (Extracellular mutant protein 4) (Glutathione-dependent dehydroascorbate reductase) (EC 1.8.5.1)
   RX + glutathione <-> HX + R-S-glutathione  (cytoplasm)
   Genes: GTO1 [YGR154C]
   Note: added after new annotation (PR #142) | MetaNetX ID curated (PR #220)

6. Glutathione S-transferase omega-like 2 (EC 2.5.1.18) (Extracellular mutant protein 4) (Glutathione-dependent dehydroascorbate reductase) (EC 1.8.5.1)
   2 glutathione + dehydroascorbate <-> glutathione disulfide + ascorbate  (cytoplasm)
   Genes: GTO1 [YGR154C]
   Note: added after new annotation (PR #142) | MetaNetX ID curated (PR #220)

7. L-cysteinylglycine dipeptidase
   H2O + L-cysteinylglycine <-> L-cysteine + L-glycine  (cytoplasm)
   Genes: DUG1 [YFR044C]
   Note: added after new annotation (PR #142)

8. gamma-glutamylcysteine synthetase
   ATP + L-cysteine + L-glutamate -> ADP + H+ + L-gamma-glutamyl-L-cysteine + phosphate  (cytoplasm)
   Genes: GSH1 [YJL101C]

9. glutathione synthetase
   ATP + L-gamma-glutamyl-L-cysteine + L-glycine -> ADP + glutathione + H+ + phosphate  (cytoplasm)
   Genes: GSH2 [YOL049W]

10. glutathione peridoxase
   2 glutathione + hydrogen peroxide -> glutathione disulfide + 2 H2O  (cytoplasm)
   Genes: URE2 [YNL229C] or GPX2 [YBR244W] or GRX1 [YCL035C] or GRX2 [YDR513W] or HYR1 [YIR037W] or GPX1 [YKL026C]
   Note: rxnDirection curated (PR #227)

11. glutathione:dehydroascorbate oxidoreductase
   2 glutathione + dehydroascorbate <-> glutathione disulfide + ascorbate  (cytoplasm)
   Genes: ECM4 [YKR076W]
   Note: added after new annotation (PR #142) | MetaNetX ID curated (PR #220)

12. Glutathione S-transferase 1 (EC 2.5.1.18) (GST-I)
   glutathione + RX <-> HX + R-S-glutathione  (cytoplasm)
   Genes: GTO3 [YMR251W] or ECM4 [YKR076W]
   Note: added after new annotation (PR #142) | MetaNetX ID curated (PR #220)

13. Cys-Gly metallodipeptidase DUG1 (EC 3.4.13.-) (Deficient in utilization of glutathione protein 1) (GSH degradosomal complex subunit DUG1)
   H2O + R-S-Cysteinylglycine <-> L-glycine + S-Substituted L-cysteine  (cytoplasm)
   Genes: DUG1 [YFR044C]
   Note: added after new annotation (PR #142)

14. hydrogen peroxide reductase (thioredoxin)
   H+ + hydrogen peroxide + TRX1 -> 2 H2O + TRX1 disulphide  (cytoplasm)
   Genes: PRX1 [YBL064C] and TRX3 [YCR083W]
   Note: MetaNetX ID curated (PR #220) | model.S(606,436) curated (PR #222)

15. thioredoxin reductase (NADPH)
   NADPH + TRX1 disulphide -> NADP(+) + TRX1  (cytoplasm)
   Genes: (TRX3 [YCR083W] and TRR2 [YHR106W]) or (TRX3 [YCR083W] and GLR1 [YPL091W])
   Note: alternative MetaNetX ID MNXR137353 (PR #220) | model.S(606,797) curated (PR #222)